A KEGG organism pathway
Organism: Campylobacter jejuni subsp. jejuni 35925B2 (Prokaryotes > Bacteria > Campylobacterota > Campylobacter)
The steps and any description are KEGG's general ones. This genome's genes are matched to them by orthology.

Genes:
- ddl (UC78_0761): D-alanine--D-alanine ligase [K01921; EC 6.3.2.4]
- alr (UC78_0860): Alanine racemase [K01775; EC 5.1.1.1]
- murE_1 (UC78_0758): UDP-N-acetylmuramoyl-L-alanyl-D-glutamate--2,6-diaminopimelate ligase [K01929; EC 6.3.2.10]
- mraY (UC78_0417): Phospho-N-acetylmuramoyl-pentapeptide-transferase [K01000; EC 2.7.8.13]
- murG (UC78_0996): UDP-N-acetylglucosamine--N-acetylmuramyl-(pentapeptide) pyrophosphoryl-undecaprenol N-acetylglucosamine transferase [K02563; EC 2.4.1.227]

Name of this pathway: Vancomycin resistance - Campylobacter jejuni subsp. jejuni 35925B2
KEGG pathway cjq01502
Class: Human Diseases > Drug resistance: antimicrobial
